A KEGG organism pathway
Organism: Halomonas kashgarensis (Prokaryotes > Bacteria > other Gammaproteobacteria > Halomonas)
Derived from the reference map by orthology, which does not show that the pathway is active here.
Only part of this genome's gene assignments is listed here.

Reactions:
* Sulfate => Adenylyl sulfate. ATP + Sulfate <=> Diphosphate + Adenylyl sulfate (R00529, EC 2.7.7.4). Catalysed by sulfate adenylyltransferase subunit 1: cysN (R5M92_07320); sulfate adenylyltransferase subunit 2: cysD (R5M92_07325).

Name of this pathway: Sulfur cycle - Halomonas kashgarensis
KEGG pathway hka01320
Class: Pathway map

Sulfur is one of the six most common chemical elements CHNOPS that constitute living organisms. This map shows a biogeochemical cycle of sulfur compounds and how different microorganisms are responsible for chemical transformations under different environments including atmospheric, hydrospheric and lithospheric environments. Details of chemical reactions and responsible enzymes are shown in map00920 for Sulfur metabolism. Here chemical transformations are represented by KEGG modules, including sulfur reduction from elemental sulfur to hydrogen sulfide by sulfur-reducing bacteria and archaea, sulfide oxidation from hydrogen sulfide to elemental sulfur by sulfur-oxidizing phototrophs, sulfur oxidataion from thiosulfate to sulfate by sulfur-oxidizing chemotrophs, dissimilatory sulfate reduction by sulfate-reducing bacteria and archaea, and assimilatory sulfate reduction by both prokaryotes and eukaryotes excluding animals.
